# Metabolic pathways - Thalassospira marina (part 6 of 9)
KEGG pathway thac01100
Organism: Thalassospira marina (Prokaryotes > Bacteria > Alphaproteobacteria > Thalassospira)
Derived from the reference map by orthology, which does not show that the pathway is active here.

[GDP-DDmanHep biosynthesis, sedoheptulose-7P => GDP-DDmanHep (module M01028, partly present)]
1. Sedoheptulose 7-phosphate <=> D-glycero-alpha-D-manno-Heptose 7-phosphate (R09769, EC 5.3.1.28). Catalysed by D-sedoheptulose 7-phosphate isomerase: CSC3H3_20160.
2. D-glycero-alpha-D-manno-Heptose 7-phosphate <=> D-glycero-alpha-D-manno-Heptose 1,7-bisphosphate. Reaction R09770. No gene is listed for this step.
3. D-glycero-alpha-D-manno-Heptose 1,7-bisphosphate <=> D-glycero-alpha-D-manno-Heptose 1-phosphate. D-glycero-alpha-D-manno-Heptose 1,7-bisphosphate + H2O <=> D-glycero-alpha-D-manno-Heptose 1-phosphate + Orthophosphate (R09771, EC 3.1.3.83). Catalysed by D-glycero-D-manno-heptose 1,7-bisphosphate phosphatase: CSC3H3_07015.
4. D-glycero-alpha-D-manno-Heptose 1-phosphate <=> GDP-D-glycero-alpha-D-manno-heptose. Reaction R09772. No gene is listed for this step.

[CDP-Abe biosynthesis, Glc-1P => CDP-Abe (module M01030, partly present)]
1. D-Glucose 1-phosphate <=> CDP-glucose. CTP + D-Glucose 1-phosphate <=> Diphosphate + CDP-glucose (R00956, EC 2.7.7.33). Catalysed by glucose-1-phosphate cytidylyltransferase: rfbF (CSC3H3_19020).
2. CDP-glucose <=> CDP-4-dehydro-6-deoxy-D-glucose. CDP-glucose <=> CDP-4-dehydro-6-deoxy-D-glucose + H2O (R02426, EC 4.2.1.45). Catalysed by CDP-glucose 4,6-dehydratase: rfbG (CSC3H3_19015).
3. CDP-4-dehydro-6-deoxy-D-glucose <=> CDP-4-dehydro-3,6-dideoxy-D-glucose. Reaction R03391 or R03392. No gene is listed for this step.
4. CDP-4-dehydro-3,6-dideoxy-D-glucose <=> CDP-abequose. Reaction R08711. No gene is listed for this step.

[UDP-GalNAcA biosynthesis, UDP-GlcNAc => UDP-GalNAcA (module M01036, partly present)]
1. UDP-N-acetyl-alpha-D-glucosamine <=> UDP-N-acetyl-2-amino-2-deoxy-D-glucuronate. UDP-N-acetyl-alpha-D-glucosamine + 2 NAD+ + H2O <=> UDP-N-acetyl-2-amino-2-deoxy-D-glucuronate + 2 NADH + 2 H+ (R00421, EC 1.1.1.136). Catalysed by UDP-N-acetyl-D-glucosamine/UDP-N-acetyl-D-galactosamine dehydrogenase: CSC3H3_04435.
2. UDP-N-acetyl-2-amino-2-deoxy-D-glucuronate <=> UDP-N-acetyl-D-galactosaminuronic acid. Reaction R08706. No gene is listed for this step.
3. From the substrate of step 1: UDP-N-acetyl-alpha-D-glucosamine <=> UDP-N-acetyl-D-galactosamine. Reaction R00418. No gene is listed for this step.
4. UDP-N-acetyl-D-galactosamine <=> UDP-N-acetyl-D-galactosaminuronic acid. UDP-N-acetyl-D-galactosamine + 2 NAD+ + H2O <=> UDP-N-acetyl-D-galactosaminuronic acid + 2 NADH + 2 H+ (R06894, EC 1.1.1.-). Catalysed by UDP-N-acetyl-D-glucosamine/UDP-N-acetyl-D-galactosamine dehydrogenase: CSC3H3_04435.

[Further reactions]
- 3-Oxo-OPC8-CoA <=> OPC6-CoA. OPC6-CoA + Acetyl-CoA <=> CoA + 3-Oxo-OPC8-CoA (R07891, EC 2.3.1.16). Catalysed by acetyl-CoA acyltransferase: CSC3H3_18530.
- 3-Oxo-OPC6-CoA <=> OPC4-CoA. OPC4-CoA + Acetyl-CoA <=> CoA + 3-Oxo-OPC6-CoA (R07895, EC 2.3.1.16). Catalysed by acetyl-CoA acyltransferase: CSC3H3_18530.
- 3-Oxo-OPC4-CoA <=> (+)-7-Isojasmonic acid CoA. (+)-7-Isojasmonic acid CoA + Acetyl-CoA <=> CoA + 3-Oxo-OPC4-CoA (R07899, EC 2.3.1.16). Catalysed by acetyl-CoA acyltransferase: CSC3H3_18530.
- Pyruvate <=> Oxaloacetate. ATP + Pyruvate + HCO3- <=> ADP + Orthophosphate + Oxaloacetate (R00344, EC 6.4.1.1). Catalysed by pyruvate carboxylase: CSC3H3_17000.
- 2-Oxoglutarate <=> L-Glutamate. L-Glutamate + NADP+ + H2O <=> 2-Oxoglutarate + Ammonia + NADPH + H+ (R00248, EC 1.4.1.13). Catalysed by glutamate synthase (NADPH) large chain: CSC3H3_17055; glutamate synthase (NADPH) small chain: CSC3H3_17060.
- 5'-Methylthioadenosine <=> 5-Methylthio-D-ribose. 5'-Methylthioadenosine + H2O <=> Adenine + 5-Methylthio-D-ribose (R01401, EC 3.2.2.9). Catalysed by adenosylhomocysteine nucleosidase: CSC3H3_19030.
- 5'-Methylthioadenosine <=> S-Methyl-5-thio-D-ribose 1-phosphate. 5'-Methylthioadenosine + Orthophosphate <=> Adenine + S-Methyl-5-thio-D-ribose 1-phosphate (R01402, EC 2.4.2.28). Catalysed by purine-nucleoside/S-methyl-5'-thioadenosine phosphorylase / adenosine deaminase: CSC3H3_15515.
- trans-Anhydromevalonate 5-phosphate <=> Isopentenyl phosphate. trans-Anhydromevalonate 5-phosphate <=> Isopentenyl phosphate + CO2 (R12895, EC 4.1.1.126). Catalysed by flavin prenyltransferase: CSC3H3_23440.
- 5-Oxopentanoate <=> Glutarate. 5-Oxopentanoate + NAD+ + H2O <=> Glutarate + NADH + H+ (R02401, EC 1.2.1.20). Catalysed by succinate-semialdehyde dehydrogenase / glutarate-semialdehyde dehydrogenase: gabD.
- Glutarate <=> Glutaryl-CoA. Glutarate + Succinyl-CoA <=> Glutaryl-CoA + Succinate (R13035, EC 2.8.3.-). Catalysed by glutaryl-CoA transferase: CSC3H3_16075.
- Glutaryl-CoA <=> Crotonoyl-CoA. Glutaryl-CoA + Electron-transferring flavoprotein <=> Crotonoyl-CoA + Reduced electron-transferring flavoprotein + CO2 (R02488, EC 1.3.8.6). Catalysed by glutaryl-CoA dehydrogenase: CSC3H3_16080.
- L-2-Aminoadipate 6-semialdehyde <=> L-2-Aminoadipate (R13037). Catalysed by L-aminoadipate-semialdehyde dehydrogenase: CSC3H3_18430.
- L-2-Aminoadipate <=> 2-Oxoadipate. L-2-Aminoadipate + 2-Oxoglutarate <=> 2-Oxoadipate + L-Glutamate (R01939, EC 2.6.1.39). Catalysed by 2-aminoadipate transaminase: CSC3H3_18435.
- 2-Phosphoglycolate <=> Glycolate. 2-Phosphoglycolate + H2O <=> Glycolate + Orthophosphate (R01334, EC 3.1.3.18). Catalysed by phosphoglycolate phosphatase: CSC3H3_05990, CSC3H3_09610, CSC3H3_12095.
- Glycolate + Oxygen <=> Glyoxylate + Hydrogen peroxide (R00475, EC 1.1.3.15). Catalysed by glycolate dehydrogenase FAD-linked subunit: CSC3H3_16995; glycolate dehydrogenase FAD-binding subunit: CSC3H3_16990; glycolate dehydrogenase iron-sulfur subunit: CSC3H3_16985.
- Hydroxypyruvate <=> D-Glycerate. D-Glycerate + NADP+ <=> Hydroxypyruvate + NADPH + H+ (R01392, EC 1.1.1.79, 1.1.1.81). Catalysed by glyoxylate/hydroxypyruvate reductase: CSC3H3_19715.
- D-Ribulose 1-phosphate <=> Glycerone phosphate. D-Ribulose 1-phosphate <=> Glycerone phosphate + Glycolaldehyde (R12696, EC 4.1.2.17). Catalysed by L-fuculose-phosphate aldolase: CSC3H3_22510.
- Demethylmenaquinol <=> Menaquinol. Demethylmenaquinol + S-Adenosyl-L-methionine <=> Menaquinol + S-Adenosyl-L-homocysteine (R09736, EC 2.1.1.163). Catalysed by demethylmenaquinone methyltransferase / 2-methoxy-6-polyprenyl-1,4-benzoquinol methylase: CSC3H3_00685.
- 2-Polyprenyl-6-methoxyphenol <=> 2-Methoxy-6-all-trans-polyprenyl-1,4-benzoquinol. 2-Polyprenyl-6-methoxyphenol + Oxygen <=> 2-Methoxy-6-all-trans-polyprenyl-1,4-benzoquinol + H2O (R12658, EC 1.14.13.-). Catalysed by 2-octaprenyl-6-methoxyphenol hydroxylase: CSC3H3_07205, CSC3H3_18120.
- D-Xylulose <=> D-Xylulose 5-phosphate. ATP + D-Xylulose <=> ADP + D-Xylulose 5-phosphate (R01639, EC 2.7.1.17). Catalysed by xylulokinase: xylB (CSC3H3_16760).
- 2-(1,2-Epoxy-1,2-dihydrophenyl)acetyl-CoA <=> 2-Oxepin-2(3H)-ylideneacetyl-CoA (R09837, EC 5.3.3.18). Catalysed by 2-(1,2-epoxy-1,2-dihydrophenyl)acetyl-CoA isomerase: CSC3H3_18550.
- 3-Oxo-5,6-dehydrosuberyl-CoA <=> 5-Carboxy-2-pentenoyl-CoA. 3-Oxo-5,6-dehydrosuberyl-CoA + CoA <=> 5-Carboxy-2-pentenoyl-CoA + Acetyl-CoA (R09839, EC 2.3.1.223). Catalysed by 2-(1,2-epoxy-1,2-dihydrophenyl)acetyl-CoA isomerase: CSC3H3_18550.
- 5-Carboxy-2-pentenoyl-CoA <=> (3S)-3-Hydroxyadipyl-CoA. 5-Carboxy-2-pentenoyl-CoA + H2O <=> (3S)-3-Hydroxyadipyl-CoA (R06942, EC 4.2.1.17). Catalysed by enoyl-CoA hydratase: CSC3H3_20495.
- (3S)-3-Hydroxyadipyl-CoA <=> 3-Oxoadipyl-CoA. (3S)-3-Hydroxyadipyl-CoA + NAD+ <=> 3-Oxoadipyl-CoA + NADH + H+ (R06941, EC 1.1.1.157). Catalysed by 3-hydroxybutyryl-CoA dehydrogenase: CSC3H3_16755.
- 3-Oxoadipyl-CoA <=> Succinyl-CoA. Succinyl-CoA + Acetyl-CoA <=> CoA + 3-Oxoadipyl-CoA (R00829, EC 2.3.1.16). Catalysed by acetyl-CoA acyltransferase: CSC3H3_18530.
- Coproporphyrin III <=> Fe-coproporphyrin III. Fe-coproporphyrin III + 2 H+ <=> Coproporphyrin III + Fe2+ (R11329, EC 4.99.1.9). Catalysed by protoporphyrin/coproporphyrin ferrochelatase: CSC3H3_19595.
- L-Galactose <=> L-Galactono-1,4-lactone. L-Galactose + NAD+ <=> L-Galactono-1,4-lactone + NADH + H+ (R07675, EC 1.1.1.122). Catalysed by D-threo-aldose 1-dehydrogenase: CSC3H3_21965.
- Oxaloacetate <=> L-Aspartate. L-Aspartate + 2-Oxoglutarate <=> Oxaloacetate + L-Glutamate (R00355, EC 2.6.1.1). Catalysed by aspartate aminotransferase: CSC3H3_15435.
- Glycine <=> 5-Aminolevulinate. Succinyl-CoA + Glycine <=> 5-Aminolevulinate + CoA + CO2 (R00830, EC 2.3.1.37). Catalysed by 5-aminolevulinate synthase: hemA (CSC3H3_06575).
- N-Acetyl-L-citrulline <=> L-Citrulline. N-Acetyl-L-citrulline + H2O <=> Acetate + L-Citrulline (R09107, EC 3.5.1.16). Catalysed by acetylornithine deacetylase: argE, CSC3H3_10650.
- Anthraniloyl-CoA <=> 2-Methylquinolin-4-ol. Anthraniloyl-CoA + 2 Malonyl-CoA <=> 2-Methylquinolin-4-ol + 3 CO2 + 3 CoA (R12049, EC 2.3.1.-). Catalysed by acyl carrier protein: CSC3H3_11835, CSC3H3_13365, CSC3H3_13370.
- Indoleglycerol phosphate <=> Indole. Indoleglycerol phosphate <=> Indole + D-Glyceraldehyde 3-phosphate (R02340, EC 4.2.1.20). Catalysed by tryptophan synthase alpha chain: CSC3H3_17140, CSC3H3_19080; tryptophan synthase beta chain: trpB.
- Nitrite <=> Nitric oxide. Nitric oxide + H2O + Ferricytochrome c <=> Nitrite + Ferrocytochrome c + H+ (R00783, EC 1.7.2.1). Catalysed by nitrite reductase (NO-forming): nirK (CSC3H3_22140).
- Nitrite <=> Nitric oxide. Nitric oxide + H2O + Oxidized azurin <=> Nitrite + Reduced azurin + H+ (R00785, EC 1.7.2.1). Catalysed by nitrite reductase (NO-forming): nirK.
- Acetate <=> Acetyl-CoA. ATP + Acetate + CoA <=> AMP + Diphosphate + Acetyl-CoA (R00235, EC 6.2.1.1). Catalysed by acetyl-CoA synthetase: acs (CSC3H3_00245), CSC3H3_18030.
- D-Glucose 1-phosphate <=> UDP-glucose. UTP + D-Glucose 1-phosphate <=> Diphosphate + UDP-glucose (R00289, EC 2.7.7.9). Catalysed by UTP--glucose-1-phosphate uridylyltransferase: galU (CSC3H3_11620).
- L-Gulonate <=> L-Gulono-1,4-lactone. L-Gulono-1,4-lactone + H2O <=> L-Gulonate (R02933, EC 3.1.1.17). Catalysed by gluconolactonase: CSC3H3_04570.
- 5,10-Methylenetetrahydrofolate <=> 5-Methyltetrahydrofolate. 5-Methyltetrahydrofolate + NAD+ <=> 5,10-Methylenetetrahydrofolate + NADH + H+ (R07168, EC 1.5.1.54). Catalysed by methylenetetrahydrofolate reductase (NADH): CSC3H3_14815.
- 2-[(2-Aminoethylcarbamoyl)methyl]-2-hydroxybutanedioate <=> 2-[(L-Alanin-3-ylcarbamoyl)methyl]-3-(2-aminoethylcarbamoyl)-2-hydroxypropanoate. ATP + 2-[(2-Aminoethylcarbamoyl)methyl]-2-hydroxybutanedioate + L-2,3-Diaminopropanoate <=> AMP + Diphosphate + 2-[(L-Alanin-3-ylcarbamoyl)methyl]-3-(2-aminoethylcarbamoyl)-2-hydroxypropanoate (R12311, EC 6.3.2.55). Catalysed by 2-[(L-alanin-3-ylcarbamoyl)methyl]-3-(2-aminoethylcarbamoyl)-2-hydroxypropanoate/diaminobutyryl-citryl-ethanolamine synthase: CSC3H3_23830.
- 2-[(L-Alanin-3-ylcarbamoyl)methyl]-3-(2-aminoethylcarbamoyl)-2-hydroxypropanoate <=> Staphyloferrin B. ATP + 2-[(L-Alanin-3-ylcarbamoyl)methyl]-3-(2-aminoethylcarbamoyl)-2-hydroxypropanoate + 2-Oxoglutarate <=> AMP + Diphosphate + Staphyloferrin B (R12312, EC 6.3.2.56). Catalysed by staphyloferrin B/achromobactin synthase: CSC3H3_23840.
- Thiamin monophosphate <=> Thiamine. Thiamin monophosphate + H2O <=> Thiamine + Orthophosphate (R02135, EC 3.1.3.1). Catalysed by alkaline phosphatase: CSC3H3_13220.
- 2-trans,6-trans-Farnesal <=> Farnesoic acid. 2-trans,6-trans-Farnesal + NAD+ + H2O <=> Farnesoic acid + NADH + H+ (R08146, EC 1.2.1.3). Catalysed by aldehyde dehydrogenase (NAD+): CSC3H3_09855, CSC3H3_16215, CSC3H3_16395.
- Carbamoyl phosphate <=> N-Carbamoyl-L-aspartate. Carbamoyl phosphate + L-Aspartate <=> Orthophosphate + N-Carbamoyl-L-aspartate (R01397, EC 2.1.3.2). Catalysed by aspartate carbamoyltransferase catalytic subunit: pyrB (CSC3H3_08600).
- N-Carbamoyl-L-aspartate <=> (S)-Dihydroorotate. (S)-Dihydroorotate + H2O <=> N-Carbamoyl-L-aspartate (R01993, EC 3.5.2.3). Catalysed by dihydroorotase: CSC3H3_08595, CSC3H3_11170.
- Orotate + 5-Phospho-alpha-D-ribose 1-diphosphate <=> Orotidine 5'-phosphate. Orotidine 5'-phosphate + Diphosphate <=> Orotate + 5-Phospho-alpha-D-ribose 1-diphosphate (R01870, EC 2.4.2.10). Catalysed by orotate phosphoribosyltransferase: CSC3H3_06615.
- Orotidine 5'-phosphate <=> UMP. Orotidine 5'-phosphate <=> UMP + CO2 (R00965, EC 4.1.1.23). Catalysed by orotidine-5'-phosphate decarboxylase: CSC3H3_20465.
- (S)-Malate <=> Glyoxylate. (S)-Malate + CoA <=> Acetyl-CoA + H2O + Glyoxylate (R00472, EC 2.3.3.9). Catalysed by malate synthase: CSC3H3_01445.
- Dethiobiotin <=> Biotin. Dethiobiotin + Sulfur donor + 2 S-Adenosyl-L-methionine + 2 e- + 2 H+ <=> Biotin + 2 L-Methionine + 2 5'-Deoxyadenosine (R01078, EC 2.8.1.6). Catalysed by biotin synthase: bioB (CSC3H3_20080).
- Maleic acid <=> Fumarate (R01087, EC 5.2.1.1). Catalysed by maleate isomerase: CSC3H3_02860.
- L-Threonine <=> 2-Oxobutanoate. L-Threonine <=> 2-Oxobutanoate + Ammonia (R00996, EC 4.3.1.19). Catalysed by threonine dehydratase: CSC3H3_02855, CSC3H3_07940, CSC3H3_08190, CSC3H3_09860.
- S-Adenosyl-L-homocysteine <=> S-Ribosyl-L-homocysteine. S-Adenosyl-L-homocysteine + H2O <=> S-Ribosyl-L-homocysteine + Adenine (R00194, EC 3.2.2.9). Catalysed by adenosylhomocysteine nucleosidase: CSC3H3_19030.
- 7,8-Dihydroneopterin 3'-triphosphate <=> 6-Pyruvoyltetrahydropterin. 7,8-Dihydroneopterin 3'-triphosphate <=> 6-Pyruvoyltetrahydropterin + Triphosphate (R04286, EC 4.2.3.12). Catalysed by 6-pyruvoyltetrahydropterin/6-carboxytetrahydropterin synthase: queD.
- (2R)-3-Sulfolactate <=> 3-Sulfopyruvate. (2R)-3-Sulfolactate + NAD+ <=> 3-Sulfopyruvate + NADH + H+ (R07136, EC 1.1.1.37). Catalysed by malate dehydrogenase: mdh.
- Propanoyl-CoA <=> Propenoyl-CoA. Electron-transferring flavoprotein + Propanoyl-CoA <=> Reduced electron-transferring flavoprotein + Propenoyl-CoA (R04432, EC 1.3.8.1). Catalysed by butyryl-CoA dehydrogenase: CSC3H3_17730.
- 3-Oxopropanoate <=> Acetyl-CoA. 3-Oxopropanoate + CoA + NAD+ <=> Acetyl-CoA + CO2 + NADH + H+ (R00705, EC 1.2.1.18, 1.2.1.27). Catalysed by malonate-semialdehyde dehydrogenase (acetylating) / methylmalonate-semialdehyde dehydrogenase: mmsA (CSC3H3_21655), mmsA (CSC3H3_22295).
- 3-Oxopropanoate <=> Acetyl-CoA. 3-Oxopropanoate + CoA + NADP+ <=> Acetyl-CoA + CO2 + NADPH + H+ (R00706, EC 1.2.1.18). Catalysed by malonate-semialdehyde dehydrogenase (acetylating) / methylmalonate-semialdehyde dehydrogenase: mmsA.
- O-Phospho-L-homoserine <=> L-Threonine. O-Phospho-L-homoserine + H2O <=> L-Threonine + Orthophosphate (R01466, EC 4.2.3.1). Catalysed by threonine synthase: CSC3H3_16505.
- Reduced FMN <=> FMN. Reduced FMN + NAD+ <=> FMN + NADH + H+ (R05705, EC 1.5.1.36). Catalysed by flavin-dependent trigonelline monooxygenase, reductase component: CSC3H3_22835.
- 5-Carboxymethyl-2-hydroxymuconate <=> 5-Carboxy-2-oxohept-3-enedioate (R04379, EC 5.3.3.10). Catalysed by 5-carboxymethyl-2-hydroxymuconate isomerase: CSC3H3_00370.
- D-Tagaturonate <=> D-Altronate. D-Altronate + NAD+ <=> D-Tagaturonate + NADH + H+ (R02555, EC 1.1.1.58). Catalysed by tagaturonate reductase: CSC3H3_20735.
- Acetoacetate <=> (R)-3-Hydroxybutanoate. (R)-3-Hydroxybutanoate + NAD+ <=> Acetoacetate + NADH + H+ (R01361, EC 1.1.1.30). Catalysed by 3-hydroxybutyrate dehydrogenase: CSC3H3_17345.
- 1-Dephospho-KDO2-lipid A <=> 1-PEtN-KDO2-lipid A. Phosphatidylethanolamine + 1-Dephospho-KDO2-lipid A <=> Diacylglycerol + 1-PEtN-KDO2-lipid A (R12202, EC 2.7.8.43). Catalysed by lipid A ethanolaminephosphotransferase: CSC3H3_07575.
- 4'-Dephosphorylated 1-PEtN-KDO-lipid A <=> H. pylori KDO-lipid A. 4'-Dephosphorylated 1-PEtN-KDO-lipid A + H2O <=> H. pylori KDO-lipid A + (R)-3-(Tetradecanoyloxy)hexadecanoic acid (R12204, EC 3.1.1.-). Catalysed by lipid A 3-O-deacylase: CSC3H3_14320.
- 3-Aminopropanal <=> beta-Alanine. 3-Aminopropanal + NAD+ + H2O <=> beta-Alanine + NADH + H+ (R00904, EC 1.2.1.3). Catalysed by aldehyde dehydrogenase (NAD+): CSC3H3_09855, CSC3H3_16215, CSC3H3_16395.
- 1D-myo-Inositol 3-phosphate <=> myo-Inositol. 1D-myo-Inositol 3-phosphate + H2O <=> myo-Inositol + Orthophosphate (R01187, EC 3.1.3.25). Catalysed by myo-inositol-1(or 4)-monophosphatase: CSC3H3_04740, CSC3H3_06800.
- Agmatine <=> Putrescine. Agmatine + H2O <=> Putrescine + Urea (R01157, EC 3.5.3.11). Catalysed by agmatinase: speB (CSC3H3_10520), CSC3H3_14305.
- N4-Acetylaminobutanal <=> 4-Acetamidobutanoate. N4-Acetylaminobutanal + NAD+ + H2O <=> 4-Acetamidobutanoate + NADH + H+ (R05050, EC 1.2.1.3). Catalysed by aldehyde dehydrogenase (NAD+): CSC3H3_09855, CSC3H3_16215, CSC3H3_16395.
- gamma-L-Glutamylputrescine <=> gamma-Glutamyl-gamma-aminobutyraldehyde. gamma-L-Glutamylputrescine + H2O + Oxygen <=> gamma-Glutamyl-gamma-aminobutyraldehyde + Ammonia + Hydrogen peroxide (R07415, EC 1.4.3.-). Catalysed by gamma-glutamylputrescine oxidase: CSC3H3_10560.
- L-Tyrosine <=> 3,4-Dihydroxy-L-phenylalanine. L-Tyrosine + Oxygen <=> 3,4-Dihydroxy-L-phenylalanine + H2O (R00731, EC 1.14.18.1). Catalysed by tyrosinase: CSC3H3_01670.
- 2-Oxo-2,3-dihydrofuran-5-acetate <=> 3-Oxoadipate. 2-Oxo-2,3-dihydrofuran-5-acetate + H2O <=> 3-Oxoadipate (R02991, EC 3.1.1.24). Catalysed by 3-oxoadipate enol-lactonase: pcaD (CSC3H3_10840).
- 1-Acyl-sn-glycerol 3-phosphate <=> Phosphatidate. Phosphatidate + CoA <=> 1-Acyl-sn-glycerol 3-phosphate + Acyl-CoA (R02241, EC 2.3.1.51). Catalysed by 1-acyl-sn-glycerol-3-phosphate acyltransferase: CSC3H3_16810.
- (S)-1-Pyrroline-5-carboxylate <=> L-Proline. L-Proline + NAD+ <=> (S)-1-Pyrroline-5-carboxylate + NADH + H+ (R01248, EC 1.5.1.2). Catalysed by pyrroline-5-carboxylate reductase: CSC3H3_15545.
- 3-(Methylthio)propanoyl-CoA <=> 3-(Methylthio)acryloyl-CoA. 3-(Methylthio)propanoyl-CoA + Acceptor <=> 3-(Methylthio)acryloyl-CoA + Reduced acceptor (R11130, EC 1.3.99.41). Catalysed by 3-(methylsulfanyl)propanoyl-CoA dehydrogenase: CSC3H3_11775, CSC3H3_18540.
- Prephenate <=> Phenylpyruvate. Prephenate <=> Phenylpyruvate + H2O + CO2 (R01373, EC 4.2.1.51). Catalysed by prephenate dehydratase: CSC3H3_17785; chorismate mutase / prephenate dehydratase: CSC3H3_16840.
- Phenylpyruvate <=> L-Phenylalanine. L-Phenylalanine + 2-Oxoglutarate <=> Phenylpyruvate + L-Glutamate (R00694, EC 2.6.1.1, 2.6.1.9). Catalysed by aspartate aminotransferase: CSC3H3_15435; histidinol-phosphate aminotransferase: CSC3H3_16835.
- Prephenate <=> 3-(4-Hydroxyphenyl)pyruvate. Prephenate + NAD+ <=> 3-(4-Hydroxyphenyl)pyruvate + CO2 + NADH + H+ (R01728, EC 1.3.1.12). Catalysed by cyclohexadieny/prephenate dehydrogenase: CSC3H3_16830.
- L-Arogenate <=> L-Phenylalanine. L-Arogenate <=> L-Phenylalanine + H2O + CO2 (R00691, EC 4.2.1.51). Catalysed by prephenate dehydratase: CSC3H3_17785; chorismate mutase / prephenate dehydratase: CSC3H3_16840.
- L-Ornithine <=> Putrescine. L-Ornithine <=> Putrescine + CO2 (R00670, EC 4.1.1.17). Catalysed by ornithine decarboxylase: CSC3H3_09850, CSC3H3_22185.
- D-Arginine <=> 5-Guanidino-2-oxopentanoate. D-Arginine + Acceptor + H2O <=> 5-Guanidino-2-oxopentanoate + Ammonia + Reduced acceptor (R11018, EC 1.4.99.6). Catalysed by D-arginine dehydrogenase: CSC3H3_10645.
- UDP-N-acetyl-alpha-D-glucosamine <=> UDP-N-acetyl-D-mannosamine (R00420, EC 5.1.3.14). Catalysed by UDP-N-acetylglucosamine 2-epimerase (non-hydrolysing): CSC3H3_21260, CSC3H3_22435.
- Hexadecanoic acid <=> Palmitoyl-CoA. ATP + Hexadecanoic acid + CoA <=> AMP + Palmitoyl-CoA + Diphosphate (R01280, EC 6.2.1.3). Catalysed by long-chain-fatty-acid---CoA ligase: CSC3H3_13085, CSC3H3_16300, CSC3H3_18520.
- Ubiquinone + NADH + H+ => Ubiquinol + NAD+. Ubiquinone + NADH + H+ + 4 H+ <=> Ubiquinol + NAD+ + 4 H+ (R11945, EC 7.1.1.2). Catalysed by NADH-quinone oxidoreductase subunit F: CSC3H3_10310; NADH-quinone oxidoreductase subunit G: CSC3H3_10305; NADH-quinone oxidoreductase subunit H: CSC3H3_10300; NADH-quinone oxidoreductase subunit I: CSC3H3_10295; NADH-quinone oxidoreductase subunit J: CSC3H3_10290; NADH-quinone oxidoreductase subunit K: CSC3H3_10285; NADH-quinone oxidoreductase subunit L: CSC3H3_10280; NADH-quinone oxidoreductase subunit M: CSC3H3_10275; NADH-quinone oxidoreductase subunit N: CSC3H3_10270; NADH dehydrogenase (ubiquinone) flavoprotein 2: CSC3H3_10315.
- D-Ribose 5-phosphate <=> 5-Phospho-alpha-D-ribose 1-diphosphate. ATP + D-Ribose 5-phosphate <=> AMP + 5-Phospho-alpha-D-ribose 1-diphosphate (R01049, EC 2.7.6.1). Catalysed by ribose-phosphate pyrophosphokinase: CSC3H3_15505.
- 2-Oxoadipate <=> Glutaryl-CoA. 2-Oxoadipate + CoA + NAD+ <=> Glutaryl-CoA + CO2 + NADH + H+ (R01933, EC 1.2.1.-). Catalysed by dihydrolipoyl dehydrogenase: CSC3H3_01615, lpdA; 2-oxoglutarate dehydrogenase E2 component (dihydrolipoamide succinyltransferase): CSC3H3_01620.
- Malonyl-[acyl-carrier protein] + Hexadecanoyl-[acp] <=> 3-Oxostearoyl-[acp]. Hexadecanoyl-[acp] + Malonyl-[acyl-carrier protein] <=> 3-Oxostearoyl-[acp] + Acyl-carrier protein + CO2 (R07762, EC 2.3.1.179, 2.3.1.41). Catalysed by 3-oxoacyl-[acyl-carrier-protein] synthase I: CSC3H3_13420; 3-oxoacyl-[acyl-carrier-protein] synthase II: fabF, CSC3H3_13435.
- 3-Oxostearoyl-[acp] <=> (3R)-3-Hydroxyoctadecanoyl-[acyl-carrier protein]. 3-Oxostearoyl-[acp] + NADPH + H+ <=> (3R)-3-Hydroxyoctadecanoyl-[acyl-carrier protein] + NADP+ (R07763, EC 1.1.1.100). Catalysed by 3-oxoacyl-[acyl-carrier protein] reductase: CSC3H3_08205, CSC3H3_11840, CSC3H3_12415, CSC3H3_13430.
- (3R)-3-Hydroxyoctadecanoyl-[acyl-carrier protein] <=> (2E)-Octadecenoyl-[acp]. (3R)-3-Hydroxyoctadecanoyl-[acyl-carrier protein] <=> (2E)-Octadecenoyl-[acp] + H2O (R07764, EC 2.3.1.-, 4.2.1.-). Catalysed by 3-hydroxyacyl-[acyl-carrier-protein] dehydratase: fabZ.
- (2E)-Octadecenoyl-[acp] <=> Octadecanoyl-[acyl-carrier protein]. (2E)-Octadecenoyl-[acp] + NADH + H+ <=> Octadecanoyl-[acyl-carrier protein] + NAD+ (R07765, EC 1.3.1.9). Catalysed by enoyl-[acyl-carrier protein] reductase I: CSC3H3_06470, CSC3H3_18060; enoyl-[acyl-carrier protein] reductase II: CSC3H3_13170.
- Retinol <=> Retinal. Retinol + NAD+ <=> Retinal + NADH + H+ (R02124, EC 1.1.1.1). Catalysed by S-(hydroxymethyl)glutathione dehydrogenase / alcohol dehydrogenase: CSC3H3_17365; alcohol dehydrogenase, propanol-preferring: CSC3H3_11425, CSC3H3_15475.
- CoA <=> Acyl-carrier protein. CoA + Apo-[acyl-carrier protein] <=> Adenosine 3',5'-bisphosphate + Acyl-carrier protein (R01625, EC 2.7.8.7, 2.7.8.-). Catalysed by holo-[acyl-carrier protein] synthase: CSC3H3_09930; enterobactin synthetase component D / holo-[acyl-carrier protein] synthase: CSC3H3_23090; 4'-phosphopantetheinyl transferase: CSC3H3_13345.
- Pantetheine 4'-phosphate <=> Dephospho-CoA. Dephospho-CoA + H2O <=> Pantetheine 4'-phosphate + AMP (R03036, EC 3.6.1.9). Catalysed by nucleoside triphosphate diphosphatase: CSC3H3_09585.
- Acetyl-CoA <=> Malonyl-CoA. Malonyl-CoA <=> Acetyl-CoA + CO2 (R00233, EC 4.1.1.9). Catalysed by malonyl-CoA decarboxylase: CSC3H3_06390, CSC3H3_10390.
- Acetoacetyl-CoA <=> Acetoacetate. ATP + Acetoacetate + CoA <=> AMP + Diphosphate + Acetoacetyl-CoA (R01357, EC 6.2.1.16). Catalysed by acetoacetyl-CoA synthetase: CSC3H3_08880.
- Acetoacetyl-CoA <=> (S)-3-Hydroxybutanoyl-CoA. (S)-3-Hydroxybutanoyl-CoA + NADP+ <=> Acetoacetyl-CoA + NADPH + H+ (R01976, EC 1.1.1.157). Catalysed by 3-hydroxybutyryl-CoA dehydrogenase: CSC3H3_16755.
- (R)-3-Hydroxybutanoyl-CoA <=> Poly-beta-hydroxybutyrate. n (R)-3-Hydroxybutanoyl-CoA <=> Poly-beta-hydroxybutyrate + n CoA (R04254, EC 2.3.1.304). Catalysed by poly[(R)-3-hydroxyalkanoate] polymerase subunit PhaC: CSC3H3_00925, CSC3H3_07650.
- Poly-beta-hydroxybutyrate <=> (R)-3-((R)-3-Hydroxybutanoyloxy)butanoate. Poly-beta-hydroxybutyrate + H2O <=> Poly[(R)-3-hydroxybutanoate]x + (R)-3-((R)-3-Hydroxybutanoyloxy)butanoate (R05118, EC 3.1.1.75). Catalysed by poly(3-hydroxybutyrate) depolymerase: CSC3H3_05530.
- 3-Oxopropanoate <=> beta-Alanine. L-Alanine + 3-Oxopropanoate <=> Pyruvate + beta-Alanine (R00907, EC 2.6.1.18). Catalysed by beta-alanine--pyruvate transaminase: CSC3H3_22290.
- Methylmalonate <=> (R)-Methylmalonyl-CoA. Methylmalonate + CoA + ATP <=> (R)-Methylmalonyl-CoA + AMP + Diphosphate (R03383, EC 6.2.1.-). Catalysed by malonyl-CoA/methylmalonyl-CoA synthetase: CSC3H3_06385, CSC3H3_09845.
- Propanoyl-CoA <=> 2-Methylacetoacetyl-CoA. Propanoyl-CoA + Acetyl-CoA <=> CoA + 2-Methylacetoacetyl-CoA (R00927, EC 2.3.1.16). Catalysed by acetyl-CoA acyltransferase: CSC3H3_18530.
- Fumarate <=> L-Aspartate. L-Aspartate <=> Fumarate + Ammonia (R00490, EC 4.3.1.1). Catalysed by aspartate ammonia-lyase: CSC3H3_22875, CSC3H3_22960.
- L-Glutamate <=> L-Glutamine. L-Glutamine + H2O <=> L-Glutamate + Ammonia (R00256, EC 3.5.1.2, 6.3.5.5). Catalysed by glutaminase: CSC3H3_07350; carbamoyl-phosphate synthase large subunit: CSC3H3_15120; carbamoyl-phosphate synthase small subunit: CSC3H3_15115; phosphoribosylformylglycinamidine synthase subunit PurQ / glutaminase: CSC3H3_13850.
- L-Glutamate <=> D-Glutamate (R00260, EC 5.1.1.3). Catalysed by glutamate racemase: CSC3H3_00250.
- 2-Oxoglutarate <=> L-Glutamate. 2 L-Glutamate + NADP+ <=> L-Glutamine + 2-Oxoglutarate + NADPH + H+ (R00114, EC 1.4.1.13). Catalysed by glutamate synthase (NADPH) large chain: CSC3H3_17055; glutamate synthase (NADPH) small chain: CSC3H3_17060.
- L-Glutamate <=> (S)-1-Pyrroline-5-carboxylate. (S)-1-Pyrroline-5-carboxylate + NAD+ + 2 H2O <=> L-Glutamate + NADH + H+ (R00707, EC 1.2.1.88). Catalysed by RHH-type transcriptional regulator, proline utilization regulon repressor / proline dehydrogenase / delta 1-pyrroline-5-carboxylate dehydrogenase: putA.
- 2-Oxoglutarate <=> L-Glutamate. L-Glutamate + NAD+ + H2O <=> 2-Oxoglutarate + Ammonia + NADH + H+ (R00243, EC 1.4.1.2). Catalysed by glutamate dehydrogenase: CSC3H3_18055.
- Glyoxylate <=> Glycolate. Glycolate + NADP+ <=> Glyoxylate + NADPH + H+ (R00465, EC 1.1.1.79). Catalysed by glyoxylate/hydroxypyruvate reductase: CSC3H3_19715.
- (4R)-4-Hydroxy-2-oxoglutarate <=> L-erythro-4-Hydroxyglutamate. L-erythro-4-Hydroxyglutamate + 2-Oxoglutarate <=> (4R)-4-Hydroxy-2-oxoglutarate + L-Glutamate (R05052, EC 2.6.1.1). Catalysed by aspartate aminotransferase: CSC3H3_15435.
- L-erythro-4-Hydroxyglutamate <=> L-1-Pyrroline-3-hydroxy-5-carboxylate. L-1-Pyrroline-3-hydroxy-5-carboxylate + NAD+ + 2 H2O <=> L-erythro-4-Hydroxyglutamate + NADH + H+ (R04444, EC 1.2.1.88). Catalysed by RHH-type transcriptional regulator, proline utilization regulon repressor / proline dehydrogenase / delta 1-pyrroline-5-carboxylate dehydrogenase: putA.
- L-erythro-4-Hydroxyglutamate <=> L-1-Pyrroline-3-hydroxy-5-carboxylate. L-1-Pyrroline-3-hydroxy-5-carboxylate + NADP+ + 2 H2O <=> L-erythro-4-Hydroxyglutamate + NADPH + H+ (R04445, EC 1.2.1.88). Catalysed by RHH-type transcriptional regulator, proline utilization regulon repressor / proline dehydrogenase / delta 1-pyrroline-5-carboxylate dehydrogenase: putA.
- L-erythro-4-Hydroxyglutamate <=> L-4-Hydroxyglutamate semialdehyde. L-erythro-4-Hydroxyglutamate + NADH + H+ <=> L-4-Hydroxyglutamate semialdehyde + NAD+ + H2O (R05051, EC 1.2.1.88). Catalysed by RHH-type transcriptional regulator, proline utilization regulon repressor / proline dehydrogenase / delta 1-pyrroline-5-carboxylate dehydrogenase: putA.
- (4R)-4-Hydroxy-2-oxoglutarate <=> L-erythro-4-Hydroxyglutamate. D-Aspartate + (4R)-4-Hydroxy-2-oxoglutarate <=> Oxaloacetate + L-erythro-4-Hydroxyglutamate (R05053, EC 2.6.1.21). Catalysed by D-alanine transaminase: CSC3H3_04905, CSC3H3_09615.
- Glyoxylate <=> Glycolate. Glycolate + Acceptor <=> Glyoxylate + Reduced acceptor (R00476, EC 1.1.99.14). Catalysed by glycolate dehydrogenase FAD-linked subunit: CSC3H3_16995; glycolate dehydrogenase FAD-binding subunit: CSC3H3_16990; glycolate dehydrogenase iron-sulfur subunit: CSC3H3_16985.
